One subsystem of 938288.17 (emmamglass/ProbioticsAndWomensHealth), a genome-scale metabolic model of Fenollaria massiliensis: 9 reactions and 10 genes.
The model file names no subsystems; reactions are grouped by the subsystem or pathway that their identifiers have in BiGG, VMH, KEGG or MetaCyc, so a group may be only a fragment of its pathway.
The model names genes by KEGG entries, such as pbq:C3V37_02125. These are probably homologs, not this organism's own genes.

- H4MPT + L-Serine <=> 5,10-Methylenetetrahydromethanopterin + H2O + Glycine in the cytosol. 5,10-methylenetetrahydromethanopterin:glycine hydroxymethyltransferase (EC 2.1.2.-, 2.1.2.1), encoded by pbq:C3V37_02125.
- Glycerone-phosphate + Glyceraldehyde3-phosphate <=> D-fructose-1,6-bisphosphate in the cytosol. Fructose-Bisphosphate Aldolase, Putative (EC 4.1.2.13), encoded by pbq:C3V37_07195.
- D-fructose-6-phosphate + ATP <=> D-fructose-1,6-bisphosphate + ADP + H+ in the cytosol. Phosphofructokinase (EC 2.7.1.11), encoded by pbq:C3V37_00390.
- H2O + D-fructose-1,6-bisphosphate <=> Phosphate + D-fructose-6-phosphate in the cytosol. Fructose-1,6-Bisphosphatase, Putative / D-Fructose-1,6-Bisphosphate 1-Phosphohydrolase, Putative / Fbpase, Putative (EC 3.1.3.11), encoded by pbq:C3V37_00135.
- D-arabino-6-Phospho-hex-3-ulose <=> D-fructose-6-phosphate in the cytosol. D-Arabino-Hex-3-Ulose-6-Phosphate Isomerase (EC 5.3.1.27), encoded by fpl:Ferp_0376.
- 7,8-didemethyl-8-hydroxy-5-deazariboflavin + lactyl-(2)-diphospho-(5')-guanosine => 10-[(2S,3S,4R)-5-{[(1S)-1-carboxylatoethyl phosphonato]oxy}-2,3,4-trihydroxypentyl]-8-hydroxy- 2,4-dioxo-2H,3H,4H,10H-pyrimido[4,5-b]quinolin-3-ide + H+ + GMP in the cytosol. (2S)-Lactyl-2-Diphospho-5'-Guanosine:7,8-Didemethyl-8-Hydroxy-5-Deazariboflavin Lactylphosphotransferase (EC 2.7.8.28), encoded by mfv:Mfer_0319.
- Methanol + CoM => Methyl CoM + H2O in the cytosol. Methanol:Coenzyme M Methyltransferase (EC 2.1.1.-, 2.1.1.90), encoded by psor:RSJ16_12550 or pbq:C3V37_07100.
- (CH3)3N + CoM <=> (CH3)2NH + Methyl CoM in the cytosol. R09124 (EC 2.1.1.-), encoded by pbq:C3V37_07110.
- NADP + Formate => NADPH + CO2 in the cytosol. Formate dehydrogenase (NADP+) (EC 1.17.1.10, 1.2.1.43), encoded by dax:FDQ92_14660.

Genes: pbq:C3V37_00390, pbq:C3V37_02125, pbq:C3V37_07195, mfv:Mfer_0319, fpl:Ferp_0376, psor:RSJ16_12550, pbq:C3V37_07100, pbq:C3V37_00135, pbq:C3V37_07110, dax:FDQ92_14660

Subsystem: Methane metabolism